One subsystem of Bacteroides_59 (cgj-tang/MAMBO_MCMC_run), a genome-scale metabolic model of an organism or community that the file does not name: 14 reactions and 17 genes.
The model file names no subsystems; reactions are grouped by the subsystem or pathway that their identifiers have in BiGG, VMH, KEGG or MetaCyc, so a group may be only a fragment of its pathway.

1. 2-Phospho-D-glycerate hydro-lyase, EC 4.2.1.11
   2-Phospho-D-glycerate <=> H2O + Phosphoenolpyruvate  (cytosol_0)
   Genes: kb|g.1678.peg.2255

2. ATP:pyruvate O2-phosphotransferase, EC 2.7.1.40
   ATP + Pyruvate <=> ADP + Phosphoenolpyruvate  (cytosol_0)
   Genes: kb|g.1678.peg.3421

3. alpha-D-Glucose 1-phosphate 1,6-phosphomutase, EC 5.4.2.2, 5.4.2.5
   Glucose-1-phosphate <=> D-glucose-6-phosphate  (cytosol_0)
   Genes: kb|g.1678.peg.856

4. alpha-D-Glucose 6-phosphate ketol-isomerase, EC 5.1.3.15, 5.3.1.9
   D-glucose-6-phosphate <=> beta-D-Glucose 6-phosphate  (cytosol_0)
   Genes: kb|g.1678.peg.261

5. beta-D-Glucose 6-phosphate ketol-isomerase, EC 5.3.1.9
   beta-D-Glucose 6-phosphate <=> D-fructose-6-phosphate  (cytosol_0)
   Genes: kb|g.1678.peg.261

6. ATP:D-glucose 6-phosphotransferase, EC 2.7.1.1, 2.7.1.2
   ATP + beta-D-Glucose <=> ADP + beta-D-Glucose 6-phosphate  (cytosol_0)
   Genes: (kb|g.1678.peg.763) or (kb|g.1678.peg.790)

7. alpha-D-Glucose 1-epimerase, EC 5.1.3.3
   D-Glucose <=> beta-D-Glucose  (cytosol_0)
   Genes: (kb|g.1678.peg.1468) or (kb|g.1678.peg.2908) or (kb|g.1678.peg.2369)

8. pyruvate:thiamin diphosphate acetaldehydetransferase, EC 1.2.4.1, 2.2.1.6, 4.1.1.1
   Pyruvate + TPP + H+ => CO2 + 2-Hydroxyethyl-ThPP  (cytosol_0)
   Genes: (kb|g.1678.peg.38) and (kb|g.1678.peg.928)

9. D-Glyceraldehyde-3-phosphate:NAD+ oxidoreductase(phosphorylating), EC 1.2.1.12, 1.2.1.59
   NAD + Phosphate + Glyceraldehyde3-phosphate <=> NADH + 1,3-Bisphospho-D-glycerate  (cytosol_0)
   Genes: kb|g.1678.peg.501

10. ATP:3-phospho-D-glycerate 1-phosphotransferase, EC 2.7.2.3
   ATP + H+ + 3-Phosphoglycerate <=> ADP + 1,3-Bisphospho-D-glycerate  (cytosol_0)
   Genes: kb|g.1678.peg.1941

11. Ethanol:NAD+ oxidoreductase, EC 1.1.1.1, 1.1.1.71
   NAD + Ethanol <=> NADH + H+ + Acetaldehyde  (cytosol_0)
   Genes: kb|g.1678.peg.2110

12. 2-Phospho-D-glycerate 2,3-phosphomutase, EC 5.4.2.1, 5.4.2.11, 5.4.2.12
   2-Phospho-D-glycerate <=> 3-Phosphoglycerate  (cytosol_0)
   Genes: kb|g.1678.peg.567

13. ATP:oxaloacetate carboxy-lyase (transphosphorylating), EC 4.1.1.49
   ATP + Oxaloacetate + H+ => ADP + CO2 + Phosphoenolpyruvate  (cytosol_0)
   Genes: kb|g.1678.peg.164

14. D-Glyceraldehyde-3-phosphate ketol-isomerase, EC 5.3.1.1
   Glyceraldehyde3-phosphate <=> Glycerone-phosphate  (cytosol_0)
   Genes: kb|g.1678.peg.1632

Subsystem: Glycolysis / Gluconeogenesis